MEint885 (joshamilton/Hamilton_acI_2017): Cysteine and methionine metabolism
Organism: an organism or community that the file does not name
6 reactions and 8 genes.
The model file names no subsystems; reactions are grouped by the subsystem or pathway that their identifiers have in BiGG, VMH, KEGG or MetaCyc, so a group may be only a fragment of its pathway.

reaction | equation | compartment | EC | gene rule | PMID
rxn00423_c: serine O-acetyltransferase | L-Serine → O-Acetyl-L-serine | cytosol | 2.3.1.30 | MEint885_CDS_1232 | -
rxn00649_c: O3-Acetyl-L-serine acetate-lyase (adding hydrogen sulfide) | O-Acetyl-L-serine → Acetate + L-Cysteine | cytosol | 2.5.1.47, 2.5.1.65 | MEint885_CDS_1233 | -
rxn00141_c: S-Adenosyl-L-homocysteine hydrolase | S-Adenosyl-homocysteine ⇌ Homocysteine + Adenosine | cytosol | 3.3.1.1 | MEint885_CDS_1646 or MEint885_CDS_1095 | -
rxn00693_c: 5-Methyltetrahydrofolate:L-homocysteine S-methyltransferase | Homocysteine ⇌ L-Methionine | cytosol | 2.1.1.13 | MEint885_CDS_1132 or MEint885_CDS_1723 | -
rxn00126_c: ATP:L-methione S-adenosyltransferase | ATP + L-Methionine → S-Adenosyl-L-methionine | cytosol | 2.5.1.6 | MEint885_CDS_1562 | -
rxn06077_c: L-methionine:oxidized-thioredoxin S-oxidoreductase | L-Methionine + trdox ⇌ L-Methionine S-oxide + trdrd | cytosol | 1.8.4.13, 1.8.4.14 | MEint885_CDS_1336 | -

Genes: MEint885_CDS_1233, MEint885_CDS_1132, MEint885_CDS_1723, MEint885_CDS_1232, MEint885_CDS_1562, MEint885_CDS_1646, MEint885_CDS_1095, MEint885_CDS_1336